Histidine metabolism in Salmonella enterica subsp enterica serovar Enteritidis str 648901 39 2
Subsystem of AGORA2 Salmonella enterica subsp enterica serovar Enteritidis str 648901 39 2, a genome-scale metabolic model of Salmonella enterica subsp enterica serovar Enteritidis str 648901 39 2, version 2.01. It holds 18 reactions and 27 genes.

1. histidinol-phosphatase (HISTP), EC 3.1.3.15
   H2O + L-Histidinol phosphate → L-Histidinol + phosphate  (cytosol)
   Genes: SEEE1616_RS43160

2. histidinol dehydrogenase (HISTD), EC 1.1.1.23
   H2O + L-Histidinol + 2 NAD+ → 3 H+ + L-histidine + 2 NADH  (cytosol)
   Genes: SEEE1616_RS43150 or WP_000009620.1

3. Histidase (HISD), EC 4.3.1.3
   L-histidine → Ammonium + Urocanate  (cytosol)
   Genes: SEEE1616_RS28380 or WP_001095241.1

4. Urocanase (URCN), EC 4.2.1.49
   H2O + Urocanate → 4-Imidazolone-5-propanoate  (cytosol)
   Genes: SEEE1616_RS28385 or WP_001115195.1

5. Imidazolonepropionase (IZPN), EC 3.5.2.7
   4-Imidazolone-5-propanoate + H2O → N-Formimidoyl-L-glutamate + H+  (cytosol)
   Genes: WP_001249485.1 or SEEE1616_RS28400

6. formimidoylglutamase (FGLU), EC 3.5.3.8
   N-Formimidoyl-L-glutamate + H2O + H+ → Formamide + L-glutamate  (cytosol)
   Genes: SEEE1616_RS28395 or SEEE1616_RS31505

7. Histidinol-phosphate aminotransferase (EC 2.6.1.9) (HSTPTr)
   2-Oxoglutarate + L-Histidinol phosphate ⇌ L-glutamate + 3-(Imidazol-4-yl)-2-oxopropyl phosphate  (cytosol)
   Genes: unknown gene and (WP_000102715.1 or SEEE1616_RS43155)

8. Histidine Decarboxylase (HISDC), EC 4.1.1.22, 4.1.1.28
   H+ + L-histidine → CO2 + Histamine  (cytosol)
   Genes: SEEE1616_RS27330 or WP_001005548.1

9. L-histidinol:NAD+ oxidoreductase (HISTDOX)
   L-Histidinol + NAD+ ⇌ H+ + L-Histidinal + NADH  (cytosol)
   Genes: (SEEE1616_RS43150 or WP_000009620.1) or (WP_000009620.1 or SEEE1616_RS43150)

10. L-histidinal:NAD+ oxidoreductase (HISTLOX)
   H2O + L-Histidinal + NAD+ → 2 H+ + L-histidine + NADH  (cytosol)
   Genes: (SEEE1616_RS43150 or WP_000009620.1) or (SEEE1616_RS43150 or WP_000009620.1)

11. Imidazole Acetaldeyde Dehydrogenase (IMACTD), EC 1.2.1.3
   H2O + imidazole-4-acetaldehyde + NAD+ → 2 H+ + imidazol-4-ylacetate + NADH  (cytosol)
   Genes: WP_001097684.1 or WP_001286397.1 or SEEE1616_RS36320 or WP_000183988.1

12. iad[c] amidohydrolase (INHINDH), EC 3.5.1.4
   H2O + Indole-3-acetamide → indole-3-acetate + Ammonium  (cytosol)
   Genes: SEEE1616_RS43980 or SEEE1616_RS32680

13. N-Formyl-L-aspartate amidohydrolase (NFASPAH)
   H2O + N-Formyl-L-aspartate ⇌ L-aspartate + Formate  (cytosol)
   Genes: WP_000106464.1

14. phosphoribosyl-ATP pyrophosphatase (PRATPP), EC 3.6.1.31
   H2O + 1-(5-Phosphoribosyl)-ATP → H+ + Diphosphate + 1-(5-Phosphoribosyl)-AMP  (cytosol)
   Genes: SEEE1616_RS43180 and SEEE1616_RS43180

15. phosphoribosyl-AMP cyclohydrolase (PRAMPC), EC 3.5.4.19
   H2O + 1-(5-Phosphoribosyl)-AMP → 1-(5-Phosphoribosyl)-5-[(5-phosphoribosylamino)methylideneamino]imidazole-4-carboxamide  (cytosol)
   Genes: SEEE1616_RS43180 and SEEE1616_RS43180

16. 1-(5-phosphoribosyl)-5-[(5-phosphoribosylamino)methylideneamino)imidazole-4-carboxamide isomerase (PRMICI), EC 5.3.1.16
   1-(5-Phosphoribosyl)-5-[(5-phosphoribosylamino)methylideneamino]imidazole-4-carboxamide ⇌ 5-[(5-phospho-1-deoxyribulos-1-ylamino)methylideneamino]-1-(5-phosphoribosyl)imidazole-4-carboxamide  (cytosol)
   Genes: SEEE1616_RS43170

17. Imidazole-glycerol-3-phosphate synthase (IG3PS), EC 2.4.2.-
   L-glutamine + 5-[(5-phospho-1-deoxyribulos-1-ylamino)methylideneamino]-1-(5-phosphoribosyl)imidazole-4-carboxamide → 5-Amino-1-(5-Phospho-D-ribosyl)imidazole-4-carboxamide + D-erythro-1-(Imidazol-4-yl)glycerol 3-phosphate + L-glutamate + H+  (cytosol)
   Genes: (SEEE1616_RS43175 or WP_000880125.1) and SEEE1616_RS43165

18. imidazoleglycerol-phosphate dehydratase (IGPDH), EC 4.2.1.19
   D-erythro-1-(Imidazol-4-yl)glycerol 3-phosphate → H2O + 3-(Imidazol-4-yl)-2-oxopropyl phosphate  (cytosol)
   Genes: SEEE1616_RS43160

Genes: SEEE1616_RS28395, SEEE1616_RS31505, SEEE1616_RS28380, WP_001095241.1, SEEE1616_RS27330, WP_001005548.1, SEEE1616_RS43150, WP_000009620.1, SEEE1616_RS43160, WP_000102715.1, SEEE1616_RS43155, SEEE1616_RS43175, WP_000880125.1, SEEE1616_RS43165, WP_001097684.1, WP_001286397.1, SEEE1616_RS36320, WP_000183988.1, SEEE1616_RS43980, SEEE1616_RS32680, WP_001249485.1, SEEE1616_RS28400, WP_000106464.1, SEEE1616_RS43180, SEEE1616_RS43170, SEEE1616_RS28385, WP_001115195.1